# De Novo Triacylglycerol Biosynthesis TG(20:4(8Z,11Z,14Z,17Z)/22:5(7Z,10Z,13Z,16Z,19Z)/24:1(15Z)) (SMP0092198, PW093219)

Organism: Rattus norvegicus
Category: Metabolic

## Summary
A triglyceride (TG, triacylglycerol, TAG, or triacylglyceride) is an ester derived from glycerol and three fatty acids. Triglycerides are the main constituents of body fat in humans and other animals, as well as vegetable fat. They are also present in the blood to enable the bidirectional transference of adipose fat and blood glucose from the liver, and are a major component of human skin oils (Wikipedia). De novo biosynthesis of triglycerides is also known as the phosphatidic acid pathway, and it is mainly associated with the liver and adipose tissue. All membrane-localized enzymes are coloured dark green in the image. First, dihydroxyacetone phosphate (or glycerone phosphate) from glycolysis is used by the cytosolic enzyme glycerol-3-phosphate dehydrogenase [NAD(+)] to synthesize sn-glycerol 3-phosphate. Second, the mitochondrial outer membrane enzyme glycerol-3-phosphate acyltransferase esterifies an acyl-group to the sn-1 position of sn-glycerol 3-phosphate to form 1-acyl-sn-glycerol 3-phosphate (lysophosphatidic acid or LPA). The next three steps are localized to the endoplasmic reticulum membrane. The enzyme 1-acyl-sn-glycerol-3-phosphate acyltransferase converts LPA into phosphatidic acid (1,2-diacyl-sn-glycerol 3-phosphate) by esterifying an acyl-group to the sn-2 position of the glycerol backbone. Next, magnesium-dependent phosphatidate phosphatase catalyzes the conversion of phosphatidic acid into diacylglycerol. Last, the enzyme diacylglycerol O-acyltransferase synthesizes triacylglycerol from diacylglycerol and a fatty acyl-CoA.

## Reactions and transport
1. NADH + Dihydroxyacetone phosphate + Hydrogen Ion => NAD + Glycerol 3-phosphate; catalysed by Glycerol-3-phosphate dehydrogenase [NAD(+)], cytoplasmic (Gpd1l)
2. Eicosatetraenoyl-CoA + Glycerol 3-phosphate => Coenzyme A + LPA(20:4(8Z,11Z,14Z,17Z)/0:0); catalysed by Glycerol-3-phosphate acyltransferase 2, mitochondrial (Gpat2)
3. Transport: LPA(20:4(8Z,11Z,14Z,17Z)/0:0) [Mitochondrial Outer Membrane] => LPA(20:4(8Z,11Z,14Z,17Z)/0:0) [Endoplasmic Reticulum Membrane]
4. Clupanodonoyl-CoA + LPA(20:4(8Z,11Z,14Z,17Z)/0:0) => Coenzyme A + PA(20:4(8Z,11Z,14Z,17Z)/22:5(7Z,10Z,13Z,16Z,19Z)); catalysed by 1-acylglycerol-3-phosphate O-acyltransferase 1
5. Water + PA(20:4(8Z,11Z,14Z,17Z)/22:5(7Z,10Z,13Z,16Z,19Z)) => DG(20:4(8Z,11Z,14Z,17Z)/22:5(7Z,10Z,13Z,16Z,19Z)/0:0) + Phosphate; catalysed by Lipin 2
6. Nervonoyl-CoA + DG(20:4(8Z,11Z,14Z,17Z)/22:5(7Z,10Z,13Z,16Z,19Z)/0:0) => Coenzyme A + TG(20:4(8Z,11Z,14Z,17Z)/22:5(7Z,10Z,13Z,16Z,19Z)/24:1(15Z)); catalysed by Diacylglycerol O-acyltransferase (Dgat1)

## Linked pathways
Glycolysis via Dihydroxyacetone phosphate

## Proteins
Glycerol-3-phosphate dehydrogenase [NAD(+)] (Gpd1l, D3ZAP9); Glycerol-3-phosphate acyltransferase 2, mitochondrial (Gpat2, D3ZI76); 1-acylglycerol-3-phosphate O-acyltransferase 1; Lipin 2; Diacylglycerol O-acyltransferase 1 (Dgat1, Q9ERM3)

## Metabolites
Clupanodonoyl-CoA; Coenzyme A; DG(20:4(8Z,11Z,14Z,17Z)/22:5(7Z,10Z,13Z,16Z,19Z)/0:0); Dihydroxyacetone phosphate; Eicosatetraenoyl-CoA; Glycerol 3-phosphate; Hydrogen Ion; LPA(20:4(8Z,11Z,14Z,17Z)/0:0); NAD; NADH; Nervonoyl-CoA; PA(20:4(8Z,11Z,14Z,17Z)/22:5(7Z,10Z,13Z,16Z,19Z)); Phosphate; TG(20:4(8Z,11Z,14Z,17Z)/22:5(7Z,10Z,13Z,16Z,19Z)/24:1(15Z)); Water